Pathway: Alanine, aspartate and glutamate metabolism - Selenomonas sp. TAMA-11512
KEGG pathway selm00250
Organism: Selenomonas sp. TAMA-11512 (Prokaryotes > Bacteria > other Bacillota > Selenomonas)
The steps and any description are KEGG's general ones. This genome's genes are matched to them by orthology.
Only part of this genome's gene assignments is listed here.
Class: Metabolism > Amino acid metabolism

Reactions
* 4-Aminobutanoate <=> Succinate semialdehyde. 4-Aminobutanoate + 2-Oxoglutarate <=> Succinate semialdehyde + L-Glutamate (R01648, EC 2.6.1.19). Catalysed by 4-aminobutyrate aminotransferase: TAMA11512_08480.
* L-Glutamate <=> Ammonia + 2-Oxoglutarate. L-Glutamate + NADP+ + H2O <=> 2-Oxoglutarate + Ammonia + NADPH + H+ (R00248, EC 1.4.1.13, 1.4.1.4). Catalysed by glutamate dehydrogenase (NADP+): gdhA (TAMA11512_03440); glutamate synthase (NADPH) small chain: TAMA11512_10080.
* L-Glutamine + 2-Oxoglutarate => L-Glutamate. 2 L-Glutamate + NADP+ <=> L-Glutamine + 2-Oxoglutarate + NADPH + H+ (R00114, EC 1.4.1.13). Catalysed by glutamate synthase (NADPH) small chain: TAMA11512_10080.
* L-Glutamate => L-Glutamine. ATP + L-Glutamate + Ammonia <=> ADP + Orthophosphate + L-Glutamine (R00253, EC 6.3.1.2). Catalysed by glutamine synthetase: TAMA11512_21180.
* L-Glutamine => Ammonia + L-Glutamate. L-Glutamine + H2O <=> L-Glutamate + Ammonia (R00256, EC 6.3.5.5). Catalysed by carbamoyl-phosphate synthase large subunit: TAMA11512_03000, carB (TAMA11512_14610); carbamoyl-phosphate synthase small subunit: TAMA11512_14620.
* L-Glutamine => Carbamoyl phosphate. 2 ATP + L-Glutamine + HCO3- + H2O <=> 2 ADP + Orthophosphate + L-Glutamate + Carbamoyl phosphate (R00575, EC 6.3.5.5). Catalysed by carbamoyl-phosphate synthase large subunit: TAMA11512_03000, carB; carbamoyl-phosphate synthase small subunit: TAMA11512_14620.
* L-Glutamine => D-Glucosamine 6-phosphate. L-Glutamine + D-Fructose 6-phosphate <=> L-Glutamate + D-Glucosamine 6-phosphate (R00768, EC 2.6.1.16). Catalysed by glutamine---fructose-6-phosphate transaminase (isomerizing): glmS (TAMA11512_13540).
* L-Glutamine => 5-Phosphoribosylamine. 5-Phosphoribosylamine + Diphosphate + L-Glutamate <=> L-Glutamine + 5-Phospho-alpha-D-ribose 1-diphosphate + H2O (R01072, EC 2.4.2.14). Catalysed by amidophosphoribosyltransferase: purF (TAMA11512_14100).
* Pyruvate => L-Alanine. L-Alanine + NAD+ + H2O <=> Pyruvate + Ammonia + NADH + H+ (R00396, EC 1.4.1.1). Catalysed by alanine dehydrogenase: ald (TAMA11512_16410).
* L-Aspartate <=> Oxaloacetate. L-Aspartate + 2-Oxoglutarate <=> Oxaloacetate + L-Glutamate (R00355, EC 2.6.1.1). Catalysed by aspartate aminotransferase: TAMA11512_11390.
* L-Asparagine => L-Aspartate. L-Asparagine + H2O <=> L-Aspartate + Ammonia (R00485, EC 3.5.1.1). Catalysed by L-asparaginase: ansZ_1 (TAMA11512_02560), ansZ_2 (TAMA11512_23910).
* L-Aspartate => Fumarate. L-Aspartate <=> Fumarate + Ammonia (R00490, EC 4.3.1.1). Catalysed by aspartate ammonia-lyase: aspA (TAMA11512_22670).
* L-Aspartate <=> L-Asparagine. ATP + L-Aspartate + L-Glutamine + H2O <=> AMP + Diphosphate + L-Asparagine + L-Glutamate (R00578, EC 6.3.5.4). Catalysed by asparagine synthase (glutamine-hydrolysing): asnB (TAMA11512_03070).
* L-Aspartate => N6-(1,2-Dicarboxyethyl)-AMP. GTP + IMP + L-Aspartate <=> GDP + Orthophosphate + N6-(1,2-Dicarboxyethyl)-AMP (R01135, EC 6.3.4.4). Catalysed by adenylosuccinate synthase: TAMA11512_03860.
* N6-(1,2-Dicarboxyethyl)-AMP => Fumarate. N6-(1,2-Dicarboxyethyl)-AMP <=> Fumarate + AMP (R01083, EC 4.3.2.2). Catalysed by adenylosuccinate lyase: purB (TAMA11512_03870).
* L-Aspartate => N-Carbamoyl-L-aspartate. Carbamoyl phosphate + L-Aspartate <=> Orthophosphate + N-Carbamoyl-L-aspartate (R01397, EC 2.1.3.2). Catalysed by aspartate carbamoyltransferase catalytic subunit: TAMA11512_14640.
* L-Aspartate => N-(L-Arginino)succinate. ATP + L-Citrulline + L-Aspartate <=> AMP + Diphosphate + N-(L-Arginino)succinate (R01954, EC 6.3.4.5). Catalysed by argininosuccinate synthase: TAMA11512_09630.
* N-(L-Arginino)succinate => Fumarate. N-(L-Arginino)succinate <=> Fumarate + L-Arginine (R01086, EC 4.3.2.1). Catalysed by argininosuccinate lyase: argH_1 (TAMA11512_09640), argH_2 (TAMA11512_11600).
